One subsystem of iG2583_1286 (pascalaldo/bigg_models_data), a genome-scale metabolic model of an organism or community that the file does not name: 14 reactions and 13 genes.
The model file names no subsystems; reactions are grouped by the subsystem or pathway that their identifiers have in BiGG, VMH, KEGG or MetaCyc, so a group may be only a fragment of its pathway.

reaction | equation | compartment | EC | gene rule | PMID
S-adenosylhomocysteine nucleosidase | S-Adenosyl-L-homocysteine + H2O => Adenine + S-Ribosyl-L-homocysteine | cytosol | 3.2.2.9 | G2583_0163 | -
S-ribosylhomocysteine cleavage enzyme | S-Ribosyl-L-homocysteine => 4,5-dihydroxy-2,3-pentanedione + L-Homocysteine | cytosol | 4.4.1.21 | G2583_3334 | -
4,5-dihydroxy-2,3-pentanedione cyclization (spontaneous) | 4,5-dihydroxy-2,3-pentanedione => (2R,4S)-2-methyl-2,4-dihydroxydihydrofuran-3-one | cytosol | - | none (spontaneous) | -
(2R,4S)-2-methyl-2,3,3,4-tetrahydroxytetrahydrofuran synthesis (spontaneous) | H2O + (2R,4S)-2-methyl-2,4-dihydroxydihydrofuran-3-one => (2R,4S)-2-methyl-2,3,3,4-tetrahydroxytetrahydrofuran | cytosol | - | none (spontaneous) | -
4 5 dihydroxy 2 3 pentanedione cyclization spontaneous | 4,5-dihydroxy-2,3-pentanedione => H2O + 4-hydroxy-5-methyl-3-2H-furanone | cytosol | - | none (spontaneous) | -
methionine synthase | 5-Methyltetrahydrofolate + L-Homocysteine => H+ + L-Methionine + 5,6,7,8-Tetrahydrofolate | cytosol | 2.1.1.13 | G2583_4836 or G2583_4629 | -
methionine adenosyltransferase | ATP + H2O + L-Methionine => S-Adenosyl-L-methionine + Phosphate + Diphosphate | cytosol | 2.5.1.6 | G2583_3601 | -
methionine oxidation (spontaneous) | Hydrogen peroxide + L-Methionine => H2O + L-Methionine Sulfoxide | cytosol | - | none (spontaneous) | -
L-methionine-S-oxide reductase | L-Methionine Sulfoxide + Reduced thioredoxin => H2O + L-Methionine + Oxidized thioredoxin | cytosol | 1.8.4.13, 1.8.4.14 | (G2583_5049 and G2583_3165) or (G2583_5049 and G2583_4574) | -
methionine oxidation 2 (spontaneous) | Hydrogen peroxide + L-Methionine => H2O + L-methionine-R-sulfoxide | cytosol | - | none (spontaneous) | -
L-methionine-R-sulfoxide reductase | L-methionine-R-sulfoxide + Reduced thioredoxin => H2O + L-Methionine + Oxidized thioredoxin | cytosol | 1.8.4.14 | (G2583_2225 and G2583_3165) or (G2583_2225 and G2583_4574) | -
homoserine O-succinyltransferase | L-Homoserine + Succinyl-CoA => Coenzyme A + O-Succinyl-L-homoserine | cytosol | 2.3.1.46 | G2583_4830 | -
O-succinylhomoserine lyase (L-cysteine) | L-Cysteine + O-Succinyl-L-homoserine => L-Cystathionine + H+ + Succinate | cytosol | 2.5.1.48 | G2583_4751 | -
cystathionine b-lyase | L-Cystathionine + H2O => L-Homocysteine + Ammonium + Pyruvate | cytosol | 4.4.1.8 | G2583_2016 or G2583_3732 | -

Subsystem: Methionine Metabolism